Glutathione metabolism in Holdemanella biformis DSM 3989
Subsystem of Eubacterium biforme DSM 3989 (cgj-tang/MAMBO_MCMC_run), a genome-scale metabolic model of Holdemanella biformis DSM 3989. It holds 3 reactions and 1 gene.
The model file names no subsystems; reactions are grouped by the subsystem or pathway that their identifiers have in BiGG, VMH, KEGG or MetaCyc, so a group may be only a fragment of its pathway.

- L-3-Cyanoalanine + L-glutamate(1-) <=> gamma-Glutamyl-beta-cyanoalanine + Water in the cytosol. (5-Glutamyl)-peptide:amino-acid 5-glutamyltransferase (EC 2.3.2.2), encoded by 0000000.0.peg.1625 [g4].
- L-3-Cyanoalanine + L-glutamate(1-) + proton => gamma-Glutamyl-3-aminopropiononitrile + carbon dioxide + Water in the cytosol. (5-Glutamyl)-peptide:amino-acid 5-glutamyltransferase (EC 2.3.2.2), encoded by 0000000.0.peg.1625 [g4].
- L-cysteinylglycine + L-glutamate(1-) => Reduced glutathione + Water in the cytosol. Gamma-glutamyltransferase (EC 2.3.2.2), encoded by 0000000.0.peg.1625 [g4].